Path2Models BMID000000140434: Chlorocyclohexane and chlorobenzene degradation
Organism: Pseudomonas fluorescens (strain SBW25)
14 reactions and 8 genes.
The model assigns no subsystems; reactions are grouped by the KEGG pathway of their KEGG reaction, so a group may be only a fragment of its pathway. Arrows are two-way because the pipeline did not curate directions.

1. 4-carboxymethylenebut-2-en-4-olide lactonohydrolase, EC 3.1.1.45
   H2O + trans-dienelactone <-> H(+) + maleylacetate  (intracellular)
   Genes: PFLU3464 or MetaCyc_GBYM_3069_MONOMER

2. 4-Carboxymethylenebut-2-en-4-olide lactonohydrolase, EC 3.1.1.45
   H2O + 4-carboxylatomethylenebut-2-en-4-olide <-> H(+) + maleylacetate  (intracellular)
   Genes: PFLU3464 or MetaCyc_GBYM_3069_MONOMER

3. catechol:oxygen 1,2-oxidoreductase, EC 1.13.11.1
   2 H(+) + 2-chloro-cis,cis-muconate(2-) <-> 3-chlorocatechol + dioxygen  (intracellular)
   Genes: PFLU5190

4. catechol:oxygen 1,2-oxidoreductase, EC 1.13.11.1
   H(+) + 2,3,5-trichloro-cis,cis-muconate(2-) <-> dioxygen + 3,4,6-trichlorocatechol  (intracellular)
   Genes: PFLU5190

5. benzene,NADH:oxygene 1,2-oxidoreductase, EC 1.14.12.3
   H(+) + NADH(2-) + benzene + dioxygen <-> cis-1,2-dihydrobenzene-1,2-diol + NAD(+)  (intracellular)
   Genes: PFLU2391 or PFLU2392

6. R05446, EC 1.14.13.-
   H2O + Cl(-) + 5-chlorohydroxyquinol + 2 NAD(+) <-> H(+) + 2 NADH(2-) + 2,5-dichloro-p-quinol + dioxygen  (intracellular)
   Genes: PFLU2392

7. R04258, EC 1.13.11.1
   2 H(+) + 3-chloro-cis,cis-muconate(2-) <-> 4-chlorocatechol + dioxygen  (intracellular)
   Genes: PFLU5190

8. tetrachlorocatechol:oxygen 1,2-oxidoreductase, EC 1.13.11.1
   H(+) + tetrachloro-cis,cis-muconate(2-) <-> dioxygen + tetrachlorocatechol  (intracellular)
   Genes: PFLU5190

9. 4-carboxymethylenebut-2-en-4-olide lactonohydrolase, EC 3.1.1.45
   H2O + 2,5-dichloro-trans-dienelactone <-> H(+) + 2,5-dichloro-4-oxohex-2-enedioate(2-)  (intracellular)
   Genes: PFLU3464

10. R05511, EC 3.1.1.45
   H2O + cis-2-chloro-4-carboxylatomethylenebut-2-en-1,4-olide <-> H(+) + 2-chloromaleylacetate  (intracellular)
   Genes: PFLU3464

11. R05390, EC 5.5.1.1
   H(+) + 3-chloro-cis,cis-muconate(2-) <-> CO(2) + Cl(-) + protoanemonin  (intracellular)
   Genes: PFLU5192

12. Protoanemonin lactonohydrolase, EC 3.1.1.45
   H2O + protoanemonin <-> H(+) + cis-Acetylacrylate  (intracellular)
   Genes: PFLU3464

13. Chloroacetic acid halidohydrolase, EC 3.8.1.10, 3.8.1.2, 3.8.1.3, 3.8.1.9
   H(+) + glycolate + Cl(-) <-> chloroacetate + H2O  (intracellular)
   Genes: PFLU2052 or PFLU4049

14. 2,3,5-trichlorodienelactone lactonohydrolase, EC 3.1.1.45
   H2O + 2,3,5-Trichlorodienelactone <-> H(+) + 2,3,5-trichloromaleylacetic acid  (intracellular)
   Genes: PFLU3464

Genes: PFLU3464, MetaCyc_GBYM_3069_MONOMER, PFLU5190, PFLU2052, PFLU4049, PFLU2391, PFLU2392, PFLU5192